Cardiolipin Biosynthesis CL(i-13:0/14:0/i-15:0/23:0) (PW316326)

Organism: Mus musculus
Category: Metabolic
Propagated by homology from PW233274

Description:
Cardiolipin (CL) is an important component of the inner mitochondrial membrane where it constitutes about 20% of the total lipid composition. It is essential for the optimal function of numerous enzymes that are involved in mitochondrial energy metabolism (Wikipedia). Cardiolipin biosynthesis occurs mainly in the mitochondria, but there also exists an alternative synthesis route for CDP-diacylglycerol that takes place in the endoplasmic reticulum. This second route may supplement this pathway. All membrane-localized enzymes are coloured dark green in the image. First, dihydroxyacetone phosphate (or glycerone phosphate) from glycolysis is used by the cytosolic enzyme glycerol-3-phosphate dehydrogenase [NAD(+)] to synthesize sn-glycerol 3-phosphate. Second, the mitochondrial outer membrane enzyme glycerol-3-phosphate acyltransferase esterifies an acyl-group to the sn-1 position of sn-glycerol 3-phosphate to form 1-acyl-sn-glycerol 3-phosphate (lysophosphatidic acid or LPA). Third, the enzyme 1-acyl-sn-glycerol-3-phosphate acyltransferase converts LPA into phosphatidic acid (PA or 1,2-diacyl-sn-glycerol 3-phosphate) by esterifying an acyl-group to the sn-2 position of the glycerol backbone. PA is then transferred to the inner mitochondrial membrane to continue cardiolipin synthesis. Fourth, magnesium-dependent phosphatidate cytidylyltransferase catalyzes the conversion of PA into CDP-diacylglycerol. Fifth, CDP-diacylglycerol--glycerol-3-phosphate 3-phosphatidyltransferase synthesizes phosphatidylglycerophosphate (PGP). Sixth, phosphatidylglycerophosphatase and protein-tyrosine phosphatase dephosphorylates PGP to form phosphatidylglycerol (PG). Last, cardiolipin synthase catalyzes the synthesis of cardiolipin by transferring a phosphatidyl group from a second CDP-diacylglycerol to PG. It requires a divalent metal cation cofactor.

Reactions among these elements:
1. Dihydroxyacetone phosphate + NADH => Glycerol 3-phosphate + NAD; enzyme: Glycerol-3-phosphate dehydrogenase [NAD(+)], cytoplasmic (Gpd1)
2. Isotridecanoyl-CoA + Glycerol 3-phosphate => Coenzyme A + LysoPA(i-13:0/0:0); enzyme: Glycerol-3-phosphate acyltransferase

Proteins:
Glycerol-3-phosphate dehydrogenase [NAD(+)], cytoplasmic (Gpd1, P13707); Glycerol-3-phosphate dehydrogenase [NAD(+)], cytoplasmic (Gpd1, Q5DTS5); 1-Acyl-sn-glycerol-3-phosphate acyltransferase epsilon (Agpat5, Q9D1E8); 1-acyl-sn-glycerol-3-phosphate acyltransferase epsilon (Agpat5, Q8CGN6); Phosphatidate cytidylyltransferase 2 (Cds2, Q99L43); Phosphatidate cytidylyltransferase 2 (Cds2, Q6NSU1); CDP-diacylglycerol--glycerol-3-phosphate 3-phosphatidyltransferase, mitochondrial (Pgs1, Q8BHF7); CDP-diacylglycerol--glycerol-3-phosphate 3-phosphatidyltransferase, mitochondrial (Pgs1, Q8R4R7); Phosphatidylglycerophosphatase and protein-tyrosine phosphatase 1 (Ptpmt1, Q66GT5); Phosphatidylglycerophosphatase and protein-tyrosine phosphatase 1 (Ptpmt1, Q9D622); Glycerol-3-phosphate acyltransferase; Cardiolipin synthase

Genes in the diagram:
Gpam, Crls1

Metabolites:
Coenzyme A; Cytidine monophosphate; Cytidine triphosphate; Dihydroxyacetone phosphate; Glycerol 3-phosphate; Hydrogen Ion; Isotridecanoyl-CoA; LysoPA(i-13:0/0:0); NAD; NADH; PG(16:0/16:0); Phosphate; Pyrophosphate; Tetradecanoyl-CoA ; Water